MetaCyc:NAD salvage (plants) in Arabidopsis thaliana
Subsystem of Model Exported from COBRA Toolbox (emilpaulitz/PCM), a genome-scale metabolic model of Arabidopsis thaliana. It holds 5 reactions and 36 genes.

1. NAD+ phosphohydrolase (R00103), EC 3.6.1.22, 3.6.1.9
   H2O, water + NAD+ -> Adenosine 5-monophosphate + 2 H+, proton + Nicotinamide D-ribonucleotide  (chloroplast)
   Genes: NUDX19
   Rhea 11800, 11801; KEGG R00103; MetaNetX MNXR145755
   Note: Imported from aragem model, gpr from Uniprot

2. nicotinamide amidohydrolase (R01268), EC 3.5.1.19
   H2O, water + H+, proton + Nicotinamide -> Ammonia + Nicotinate  (chloroplast)
   Genes: GRMZM2G022192_T01.CDS or GRMZM5G819320_T01.CDS or GRMZM2G022192_T03.CDS or GRMZM5G819320_T02.CDS or GRMZM2G022192_T02.CDS or GRMZM2G443495_T02.CDS or GRMZM2G053466_T07.CDS or GRMZM2G169087_T01.CDS or GRMZM2G117614_T01.CDS or GRMZM2G053466_T08.CDS or GRMZM2G117614_T04.CDS or GRMZM2G111309_T01.CDS or GRMZM2G053466_T04.CDS or GRMZM2G443495_T04.CDS or GRMZM2G443495_T05.CDS or GRMZM2G159542_T02.CDS or GRMZM2G117614_T03.CDS or GRMZM2G443495_T01.CDS or GRMZM2G053466_T03.CDS or GRMZM2G159542_T01.CDS or GRMZM2G053466_T01.CDS or GRMZM2G053466_T02.CDS or GRMZM2G103825_T01.CDS or GRMZM2G023023_T01.CDS or GRMZM2G053466_T06.CDS or GRMZM2G443495_T03.CDS or GRMZM2G117614_T02.CDS or GRMZM2G053466_T05.CDS
   Rhea 14545, 14546; KEGG R01268; MetaNetX MNXR101977
   Note: Evidence and GPR from Uniprot or BRENDA

3. 5-phospho-alpha-D-ribose 1-diphosphate:nicotinate ligase (ADP, diphosphate-forming) (R01724), EC 6.3.4.21
   H2O, water + Adenosine 5-triphosphate + 5-Phosphoribosyl 1-pyrophosphate + Nicotinate -> Adenosine 5-diphosphate + Orthophosphate + Diphosphate, Pyrophosphate + H+, proton + Nicotinic acid ribonucleotide  (chloroplast)
   Genes: Potri.007G045400 or Potri.005G139800
   Rhea 36163, 36164; KEGG R01724; MetaNetX MNXR188489
   Note: Evidence and GPR from Uniprot or BRENDA

4. ATP:nicotinamide-nucleotide adenylyltransferase (R03005), EC 2.7.7.1, 2.7.7.18
   Adenosine 5-triphosphate + H+, proton + Nicotinic acid ribonucleotide -> Diphosphate, Pyrophosphate + Deamino-NAD+  (chloroplast)
   Genes: Potri.005G032300 or Potri.013G021900 or Potri.T047200
   Rhea 22860, 22861; KEGG R03005; MetaNetX MNXR188513
   Note: Evidence and GPR from Uniprot or BRENDA

5. deamido-NAD+:L-glutamine amido-ligase (AMP-forming) (R00257), EC 6.3.5.1
   H2O, water + Adenosine 5-triphosphate + Glutamine + Deamino-NAD+ -> NAD+ + Diphosphate, Pyrophosphate + Adenosine 5-monophosphate + Glutamate + H+, proton  (chloroplast)
   Genes: Potri.003G143700 or Potri.001G087400
   Rhea 24384, 24385; KEGG R00257; MetaNetX MNXR190938
   Note: Evidence and GPR from Uniprot or BRENDA